SRR9220790.asm1 (Gibbons-Lab/2021_microbiome_course_data): Alanine and Aspartate Metabolism
Organism: an organism or community that the file does not name
11 reactions and 21 genes.
The model file names no subsystems; reactions are grouped by the subsystem or pathway that their identifiers have in BiGG, VMH, KEGG or MetaCyc, so a group may be only a fragment of its pathway.

1. Alanine racemase (ALAR), EC 5.1.1.1
   L-Alanine <=> D-Alanine  (cytosol)
   Genes: k141_16_22 or k141_17_22 or k141_75_20

2. D-Amino acid dehydrogenase (DAAD), EC 1.4.99.1
   D-Alanine + FAD + H2O => FADH2 + Ammonium + Pyruvate  (cytosol)
   Genes: k141_16_21

3. L-alanine transaminase (ALATA_L), EC 2.6.1.2
   2-Oxoglutarate + L-Alanine <=> L-Glutamate + Pyruvate  (cytosol)
   Genes: k141_115_103 or k141_129_4 or k141_207_27

4. Aspartate transaminase (ASPTA), EC 2.6.1.1
   2-Oxoglutarate + L-Aspartate <=> L-Glutamate + Oxaloacetate  (cytosol)
   Genes: k141_115_103 or k141_129_4 or k141_15_20 or k141_207_27 or k141_240_60 or k141_247_76 or k141_2_28 or k141_75_19

5. L-asparaginase (ASNNpp), EC 3.5.1.1, 3.5.1.38, 3.5.5.4
   L-Asparagine + H2O => L-Aspartate + Ammonium  (periplasm)
   Genes: k141_104_76 or k141_17_13

6. Aspartate racemase (ASPR), EC 5.1.1.13
   D-Aspartate <=> L-Aspartate  (cytosol)
   Genes: k141_240_33

7. Asparagine synthase (glutamine-hydrolysing) (ASNS1), EC 6.3.5.4
   L-Aspartate + ATP + L-Glutamine + H2O => AMP + L-Asparagine + L-Glutamate + H+ + Diphosphate  (cytosol)
   Genes: k141_136_9 or k141_264_28

8. L-asparaginase (ASNN), EC 3.5.1.1, 3.5.1.38, 3.5.5.4
   L-Asparagine + H2O => L-Aspartate + Ammonium  (cytosol)
   Genes: k141_104_76 or k141_136_9 or k141_17_13 or k141_212_51

9. Asparagine synthetase (ASNS2), EC 6.3.1.1, 6.3.5.4
   L-Aspartate + ATP + Ammonium => AMP + L-Asparagine + H+ + Diphosphate  (cytosol)
   Genes: k141_17_13 or k141_22_3 or k141_264_28

10. L-aspartate oxidase (ASPO1), EC 1.4.3.16, 1.4.3.2
   L-Aspartate + H2O + O2 => Hydrogen peroxide + Ammonium + Oxaloacetate  (cytosol)
   Genes: k141_253_55

11. L-aspartase (ASPT), EC 4.3.1.1
   L-Aspartate => Fumarate + Ammonium  (cytosol)
   Genes: k141_43_62

Genes: k141_16_22, k141_17_22, k141_75_20, k141_115_103, k141_129_4, k141_207_27, k141_104_76, k141_136_9, k141_17_13, k141_212_51, k141_264_28, k141_22_3, k141_253_55, k141_240_33, k141_43_62, k141_15_20, k141_240_60, k141_247_76, k141_2_28, k141_75_19, k141_16_21